One subsystem of Anaerotruncus_SEED_model (itsamit/BovineGut), a genome-scale metabolic model of an organism or community that the file does not name: 4 reactions and 7 genes.
The model file names no subsystems; reactions are grouped by the subsystem or pathway that their identifiers have in BiGG, VMH, KEGG or MetaCyc, so a group may be only a fragment of its pathway.

1. sulfopyruvate carboxy-lyase, EC 4.1.1.79
   H+ + 3-Sulfopyruvate <-> CO2 + Sulfoacetaldehyde  (cytosol_0)
   Genes: fig|6666666.1104744.peg.1468

2. ATP:D-fructose-6-phosphate 1-phosphotransferase, EC 2.7.1.11
   ATP + D-fructose-6-phosphate <-> ADP + H+ + D-fructose-1,6-bisphosphate  (cytosol_0)
   Genes: fig|6666666.1104744.peg.2678 or fig|6666666.1104744.peg.460 or fig|6666666.1104744.peg.1779

3. D-Fructose-1,6-bisphosphate 1-phosphohydrolase, EC 3.1.3.11
   H2O + D-fructose-1,6-bisphosphate -> Phosphate + D-fructose-6-phosphate  (cytosol_0)
   Genes: fig|6666666.1104744.peg.1948 or fig|6666666.1104744.peg.1804

4. D fructose 1 6 bisphosphate D glyceraldehyde 3 phosphate lyase glycerone phosphate forming, EC 4.1.2.13
   D-fructose-1,6-bisphosphate <-> Glycerone-phosphate + Glyceraldehyde3-phosphate  (cytosol_0)
   Genes: fig|6666666.1104744.peg.2822

Genes: fig|6666666.1104744.peg.2678, fig|6666666.1104744.peg.460, fig|6666666.1104744.peg.1779, fig|6666666.1104744.peg.1948, fig|6666666.1104744.peg.1804, fig|6666666.1104744.peg.2822, fig|6666666.1104744.peg.1468

Subsystem: Methane metabolism